AGORA 1.03 Streptococcus parauberis KCTC 11537: Starch and sucrose metabolism
Organism: Streptococcus parauberis KCTC 11537
19 reactions and 15 genes.

reaction | equation | compartment | EC | gene rule | PMID
Amylomaltase (maltotriose) | Maltose + maltotriose → D-glucose + Maltotetraose | cytosol | 2.4.1.25 | g.3766.peg.935 | -
beta-glucosidase (methyl-alpha-D-glucoside) | H2O + alpha-Methyl-D-glucoside ⇌ D-glucose + methanol | cytosol | - | g.3766.peg.2328 or g.3766.peg.1407 or g.3766.peg.1445 | -
beta-glucosidase | H2O + beta-Methylglucoside ⇌ D-glucose + methanol | cytosol | - | g.3766.peg.2328 or g.3766.peg.1407 or g.3766.peg.1445 | -
Amylomaltase (maltotetraose) | Maltose + Maltotetraose → D-glucose + maltopentaose | cytosol | 2.4.1.25 | g.3766.peg.935 | -
Amylomaltase (maltopentaose) | Maltose + maltopentaose → D-glucose + Maltohexaose | cytosol | 2.4.1.25 | g.3766.peg.935 | -
Amylomaltase (maltohexaose) | Maltose + Maltohexaose → D-glucose + maltoheptaose | cytosol | 2.4.1.25 | g.3766.peg.935 | -
Maltodextrin phosphorylase (maltoheptaose) | maltoheptaose + phosphate ⇌ D-Glucose 1-phosphate + Maltohexaose | cytosol | 2.4.1.1 | g.3766.peg.556 | -
3 phospho D glyceroyl phosphate alpha D glucose 1 phosphate 6 phosphotransferase | 3-Phospho-D-glyceroyl phosphate + D-Glucose 1-phosphate ⇌ 3-Phospho-D-glycerate + Alpha-D-Glucose 1,6-bisphosphate | cytosol | - | g.3766.peg.2162 or g.3766.peg.2323 | -
Maltodextrin phosphorylase (maltopentaose) | maltopentaose + phosphate ⇌ D-Glucose 1-phosphate + Maltotetraose | cytosol | 2.4.1.1 | g.3766.peg.556 | -
Maltodextrin phosphorylase (maltohexaose) | Maltohexaose + phosphate ⇌ D-Glucose 1-phosphate + maltopentaose | cytosol | 2.4.1.1 | g.3766.peg.556 | -
1,4-beta-D-Glucan glucohydrolase | cellobiose + H2O → 2 D-glucose | cytosol | 3.2.1.21, 3.2.1.74 | g.3766.peg.2328 or g.3766.peg.1407 or g.3766.peg.1445 | -
1,4-beta-D-Glucan glucohydrolase, reversible | cellobiose + H2O ⇌ 2 beta D-glucose | cytosol | - | g.3766.peg.2328 or g.3766.peg.1445 or g.3766.peg.1407 | -
beta-fructofuranosidase | H2O + Sucrose 6-phosphate → D-Fructose + D-Glucose 6-phosphate | cytosol | 3.2.1.26 | g.3766.peg.833 | -
glycogen synthase (ADPGlc) | ADP alpha-D-glucoside(2-) → ADP + Glycogen + H+ | cytosol | 2.4.1.21 | g.3766.peg.1740 | -
glycogen phosphorylase | Glycogen + phosphate → D-Glucose 1-phosphate | cytosol | - | g.3766.peg.556 or g.3766.peg.1844 | -
Alpha-Glucosidase | H2O + Maltose → 2 D-glucose | cytosol | 3.2.1.20 | g.3766.peg.375 or g.3766.peg.235 | -
maltose-6-phosphate hydrolase | H2O + Maltose 6-phosphate → D-Glucose 6-phosphate + D-glucose | cytosol | - | - | -
maltose O-acetyltransferase | Acetyl-CoA + Maltose ⇌ Acetyl-maltose + CoA | cytosol | 2.3.1.79 | g.3766.peg.50 or g.3766.peg.2302 | -
trehalose-6-phosphate hydrolase | H2O + alpha,alpha-Trehalose 6-phosphate → D-Glucose 6-phosphate + D-glucose | cytosol | 3.2.1.122, 3.2.1.93 | g.3766.peg.1854 | -